One subsystem of AGORA2 Yersinia kristensenii ATCC 33638, a genome-scale metabolic model of Yersinia kristensenii ATCC 33638, version 2.01: 14 reactions and 27 genes.

1. L-Arogenate hydro-lyase, EC 4.2.1.51
   L-Arogenate + H+ => CO2 + H2O + L-phenylalanine  (cytosol)
   Genes: 527012.3.695_14.peg
   MetaNetX MNXR8552

2. Phenylalanine Transaminase, EC 2.6.1.1, 2.6.1.42, 2.6.1.5, 2.6.1.57, 2.6.1.58, 2.6.1.9
   2-Oxoglutarate + L-phenylalanine <=> L-glutamate + keto-phenylpyruvate  (cytosol)
   Genes: 527012.3.1714_21.peg or 527012.3.2080_21.peg or 527012.3.2419_16_21.peg or 527012.3.2419_16_21.peg or 527012.3.2446_21.peg or 527012.3.2529_21.peg or 527012.3.2964_21.peg or 527012.3.3152_21.peg or 527012.3.3192_16.peg or 527012.3.350_20.peg or 527012.3.83_20.peg
   Rhea 25155; KEGG R00694; MetaNetX MNXR102631

3. L-Phenylalanine Carboxy-Lyase, EC 4.1.1.28, 4.1.1.53
   H+ + L-phenylalanine => CO2 + 2-phenylethanamine  (cytosol)
   Genes: g.2094.peg.2789
   Rhea 19720; KEGG R00699; MetaNetX MNXR102650

4. 3-deoxy-D-arabino-heptulosonate 7-phosphate synthetase, EC 4.1.2.15
   D-Erythrose 4-phosphate + H2O + Phosphoenolpyruvate => 2-Dehydro-3-deoxy-D-arabino-heptonate 7-phosphate + phosphate  (cytosol)
   Genes: g.2094.peg.3336 or g.2094.peg.2846 or g.2094.peg.3484
   MetaNetX MNXR1486

5. 3-dehydroquinate synthase, EC 4.2.3.4
   2-Dehydro-3-deoxy-D-arabino-heptonate 7-phosphate => 3-Dehydroquinate + phosphate  (cytosol)
   Genes: g.2094.peg.2810
   MetaNetX MNXR1594

6. 3-dehydroquinate dehydratase, irreversible, EC 4.2.1.10
   3-Dehydroquinate => 3-Dehydroshikimate + H2O  (cytosol)
   Genes: g.2094.peg.3644
   MetaNetX MNXR55233

7. shikimate dehydrogenase, EC 1.1.1.25
   3-Dehydroshikimate + H+ + NADPH <=> NADP+ + Shikimate  (cytosol)
   Genes: ((g.2094.peg.1395)) or ((g.2094.peg.616))
   MetaNetX MNXR55917

8. shikimate kinase, EC 2.7.1.71
   ATP + Shikimate => ADP + H+ + Shikimate 5-phosphate  (cytosol)
   Genes: 527012.3.2857_1.peg or 527012.3.3613_3.peg
   MetaNetX MNXR4842

9. 3-phosphoshikimate 1-carboxyvinyltransferase, EC 2.5.1.19
   Phosphoenolpyruvate + Shikimate 5-phosphate <=> 5-O-(1-Carboxyvinyl)-3-phosphoshikimate + phosphate  (cytosol)
   Genes: 527012.3.2382.peg or 527012.3.2383.peg
   MetaNetX MNXR4464

10. chorismate synthase, EC 4.2.3.5
   5-O-(1-Carboxyvinyl)-3-phosphoshikimate => chorismate + phosphate  (cytosol)
   Genes: 527012.3.4058_9.peg
   MetaNetX MNXR1160

11. chorismate mutase, EC 5.4.99.5
   chorismate => Prephenate  (cytosol)
   Genes: 527012.3.4492_10_23.peg or 527012.3.4493_10_13.peg
   MetaNetX MNXR1159

12. L-arogenate:2-oxoglutarate aminotransferase, EC 2.6.1.57
   L-Arogenate + Oxaloacetate <=> L-aspartate + Prephenate  (cytosol)
   Genes: 527012.3.1714_21.peg or 527012.3.2080_21.peg or 527012.3.2419_16_21.peg or 527012.3.2419_16_21.peg or 527012.3.2446_21.peg or 527012.3.2529_21.peg or 527012.3.2964_21.peg or 527012.3.3152_21.peg or 527012.3.3192_16.peg or 527012.3.350_20.peg or 527012.3.83_20.peg
   MetaNetX MNXR8691

13. prephenate dehydratase, EC 4.2.1.51
   H+ + Prephenate => CO2 + H2O + keto-phenylpyruvate  (cytosol)
   Genes: 527012.3.4493_10_13.peg or 527012.3.695_14.peg
   MetaNetX MNXR4404

14. Phenylpropanoate Dioxygenase, EC 1.14.12.19
   H+ + NADH + O2 + Phenylpropanoate => cis-3-(3-carboxyethyl)-3,5-cyclohexadiene-1,2-diol + NAD+  (cytosol)
   Genes: g.2094.peg.1085
   MetaNetX MNXR4410

Genes: 527012.3.695_14.peg, 527012.3.4492_10_23.peg, 527012.3.4493_10_13.peg, 527012.3.4058_9.peg, g.2094.peg.3336, g.2094.peg.2846, g.2094.peg.3484, g.2094.peg.2810, g.2094.peg.3644, 527012.3.1714_21.peg, 527012.3.2080_21.peg, 527012.3.2419_16_21.peg, 527012.3.2446_21.peg, 527012.3.2529_21.peg, 527012.3.2964_21.peg, 527012.3.3152_21.peg, 527012.3.3192_16.peg, 527012.3.350_20.peg, 527012.3.83_20.peg, g.2094.peg.2789, g.2094.peg.1085, 527012.3.2382.peg, 527012.3.2383.peg, g.2094.peg.1395, g.2094.peg.616, 527012.3.2857_1.peg, 527012.3.3613_3.peg

Subsystem: Phenylalanine metabolism